One subsystem of v4.1.2 (JBiaggi/GECKO), a genome-scale metabolic model of Yarrowia lipolytica: 15 reactions and 8 genes.

1. 4-amino-4-deoxychorismate synthase, EC 2.6.1.85
   1438.32 prot_Q6CHS7 + chorismate + L-glutamine -> 4-amino-4-deoxychorismate + L-glutamate  (cytoplasm)
   Genes: YALI0A05379g
   Note: Reaction included due to orthology with S. cerevisiae gene, added by getModelFromHomology

2. dihydrofolate synthase, EC 6.3.2.12
   1003.59 prot_Q6CHD4 + 7,8-dihydropteroate + ATP + L-glutamate -> ADP + dihydrofolic acid + H+ + phosphate  (cytoplasm)
   Genes: YALI0A10032g
   Evidence: PMID 11731153
   Note: Reaction included due to orthology with S. cerevisiae gene, added by getModelFromHomology

3. dihydrofolate reductase, EC 1.5.1.3
   0.0270973 prot_Q6CC38 + dihydrofolic acid + H+ + NADPH -> NADP(+) + THF  (cytoplasm)
   Genes: YALI0C12771g
   Note: Reaction included due to orthology with S. cerevisiae gene, added by getModelFromHomology

4. tetrahydrofolate:L-glutamate gamma-ligase (ADP-forming), EC 6.3.2.17
   1003.59 prot_Q6CHD4 + ATP + L-glutamate + THF -> 5,6,7,8-tetrahydrofolyl-L-glutamic acid + ADP + H+ + phosphate  (cytoplasm)
   Genes: YALI0A10032g
   Evidence: PMID 10799479, 21190580

5. tetrahydrofolate:L-glutamate gamma-ligase (ADP-forming) (reversible), EC 6.3.2.17
   1003.59 prot_Q6CHD4 + 5,6,7,8-tetrahydrofolyl-L-glutamic acid + ADP + H+ + phosphate -> ATP + L-glutamate + THF  (cytoplasm)
   Genes: YALI0A10032g
   Evidence: PMID 10799479, 21190580

6. tetrahydrofolate:L-glutamate gamma-ligase (ADP-forming), EC 6.3.2.17
   7.48625 prot_Q6C4Q7 + ATP + L-glutamate + THF -> 5,6,7,8-tetrahydrofolyl-L-glutamic acid + ADP + H+ + phosphate  (cytoplasm)
   Genes: YALI0E24497g
   Evidence: PMID 10799479, 21190580

7. tetrahydrofolate:L-glutamate gamma-ligase (ADP-forming) (reversible), EC 6.3.2.17
   7.48625 prot_Q6C4Q7 + 5,6,7,8-tetrahydrofolyl-L-glutamic acid + ADP + H+ + phosphate -> ATP + L-glutamate + THF  (cytoplasm)
   Genes: YALI0E24497g
   Evidence: PMID 10799479, 21190580

8. dihydrofolate reductase, EC 1.5.1.3
   0.0270973 prot_Q6CC38 [cytoplasm] + dihydrofolic acid [mitochondrion] + H+ [mitochondrion] + NADPH [mitochondrion] -> NADP(+) [mitochondrion] + THF [mitochondrion]
   Genes: YALI0C12771g
   Note: Reaction included due to orthology with S. cerevisiae gene, added by getModelFromHomology

9. dihydroneopterin aldolase, EC 2.5.1.15, 2.7.6.3, 4.1.2.25
   284.472 prot_Q6CI15 [cytoplasm] + 7,8-dihydroneopterin [mitochondrion] -> 2-amino-6-(hydroxymethyl)-7,8-dihydropteridin-4-ol [mitochondrion] + glycolaldehyde [mitochondrion]
   Genes: YALI0A02541g
   Note: Reaction included due to orthology with S. cerevisiae gene, added by getModelFromHomology

10. 2-amino-4-hydroxy-6-hydroxymethyldihydropteridine diphosphokinase, EC 2.5.1.15, 2.7.6.3, 4.1.2.25
   137.216 prot_Q6CI15 [cytoplasm] + 2-amino-6-(hydroxymethyl)-7,8-dihydropteridin-4-ol [mitochondrion] + ATP [mitochondrion] -> (2-amino-4-hydroxy-7,8-dihydropteridin-6-yl)methyl trihydrogen diphosphate [mitochondrion] + AMP [mitochondrion] + H+ [mitochondrion]
   Genes: YALI0A02541g
   Note: Reaction included due to orthology with S. cerevisiae gene, added by getModelFromHomology

11. dihydropteroate synthase, EC 2.5.1.15, 2.7.6.3, 4.1.2.25
   214.006 prot_Q6CI15 [cytoplasm] + (2-amino-4-hydroxy-7,8-dihydropteridin-6-yl)methyl trihydrogen diphosphate [mitochondrion] + 4-aminobenzoate [mitochondrion] -> 7,8-dihydropteroate [mitochondrion] + diphosphate [mitochondrion]
   Genes: YALI0A02541g
   Note: Reaction included due to orthology with S. cerevisiae gene, added by getModelFromHomology

12. dihydropteroate synthase, EC 2.5.1.15, 2.7.6.3, 4.1.2.25
   214.006 prot_Q6CI15 [cytoplasm] + 2-amino-6-(hydroxymethyl)-7,8-dihydropteridin-4-ol [mitochondrion] + 4-aminobenzoate [mitochondrion] -> 7,8-dihydropteroate [mitochondrion] + H2O [mitochondrion]
   Genes: YALI0A02541g
   Note: Reaction included due to orthology with S. cerevisiae gene, added by getModelFromHomology

13. GTP cyclohydrolase I, EC 3.5.4.16
   241.652 prot_Q6CHC2 + GTP + H2O -> 7,8-dihydroneopterin 3'-triphosphate + formate + H+  (cytoplasm)
   Genes: YALI0A10310g
   Note: Reaction included due to orthology and bidirectional BLAST with S. cerevisiae gene, added by getModelFromHomology

14. alkaline phosphatase (dihydroneopterin), EC 3.1.3.1, 3.1.3.54, 3.1.7.6
   0.000606272 prot_Q6C1F6 + 7,8-dihydroneopterin 3'-triphosphate + 3 H2O -> 7,8-dihydroneopterin + 2 H+ + 3 phosphate  (cytoplasm)
   Genes: YALI0F16709g
   Note: Reaction included due to orthology and bidirectional BLAST with S. cerevisiae gene, added by getModelFromHomology

15. GTP cyclohydrolase II, EC 3.5.4.25
   0.022302 prot_Q6C7A9 + GTP + 3 H2O -> 2,5-diamino-4-hydroxy-6-(5-phosphoribosylamino)pyrimidine + diphosphate + formate + 2 H+  (cytoplasm)
   Genes: YALI0E02288g
   Note: Reaction included due to orthology and bidirectional BLAST with S. cerevisiae gene, added by getModelFromHomology

Subsystem: Folate biosynthesis